sucrose biosynthesis II in an organism or community that the file does not name
Subsystem of Oscillatoria-nigro-viridis (paromita98/RECONSTRUCTION-OF-GENOME-SCALE-METABOLIC-MODEL), a genome-scale metabolic model of an organism or community that the file does not name. It holds 23 reactions and 3 genes.

reaction | equation | compartment | EC | gene rule | PMID
D-Ribose 1,5-phosphomutase | Ribose 1-phosphate <=> ribose-5-phosphate | cytosol | 5.4.2.2, 2.7.5.1 | - | -
ATP:beta-D-glucose 6-phosphotransferase | ATP + beta-D-Glucose => H+ + ADP + beta-D-Glucose 6-phosphate | cytosol | 2.7.1.1, 2.7.1.2 | - | -
alpha-D-Glucose 6-phosphate ketol-isomerase | D-glucose-6-phosphate <=> beta-D-Glucose 6-phosphate | cytosol | 5.3.1.9 | NC_019729_1_5842249_5843790 | -
beta-D-Glucose 6-phosphate ketol-isomerase | beta-D-Glucose 6-phosphate <=> D-fructose-6-phosphate | cytosol | 5.3.1.9 | NC_019729_1_5842249_5843790 | -
UDPglucose:D-fructose-6-phosphate 2-alpha-D-glucosyltransferase | UDP-glucose + D-fructose-6-phosphate => UDP + 6-Phosphosucrose | cytosol | 2.4.1.14 | - | -
sucrose-6F-phosphate phosphohydrolase | H2O + 6-Phosphosucrose => Phosphate + Sucrose | cytosol | 3.1.3.24 | - | -
UDP-glucose:D-fructose-6-phosphate 2-alpha-D-glucosyltransferase | UDP-glucose + 6-O-phosphonato-beta-D-fructofuranose <=> UDP + 6-Phosphosucrose | cytosol | 2.4.1.14 | - | -
D-glucose-6-phosphate aldose-ketose-isomerase | D-glucose-6-phosphate <=> D-fructose-6-phosphate | cytosol | 5.3.1.9 | NC_019729_1_5842249_5843790 | -
alpha-D-glucose 1,6-phosphomutase | Glucose-1-phosphate <=> beta-D-Glucose 6-phosphate | cytosol | 5.4.2.2, 2.7.5.1 | - | -
alpha-D-Hexose 1-phosphate 1,6-phosphomutase | alpha-D-Hexose 1-phosphate <=> alpha-D-Hexose 6-phosphate | cytosol | 5.4.2.2, 2.7.5.1 | - | -
1,4-alpha-D-Glucan:orthophosphate alpha-D-glucosyltransferase | Phosphate + Starch => Glucose-1-phosphate + Amylose | cytosol | 2.4.1.1 | NC_019729_1_1120273_1122351 | -
UTP:alpha-D-glucose-1-phosphate uridylyltransferase | UTP + Glucose-1-phosphate <=> PPi + UDP-glucose | cytosol | 2.7.7.64, 2.7.7.9 | - | -
alpha-D-Glucose 1-phosphate 1,6-phosphomutase | Glucose-1-phosphate <=> D-glucose-6-phosphate | cytosol | 5.4.2.2, 2.7.5.1 | - | -
glycogen phosphorylase | Phosphate + branching glycogen <=> Glucose-1-phosphate + glycogen(n-1)branch | cytosol | 2.4.1.1 | NC_019729_1_1120273_1122351 | -
Amylomaltase (maltotriose) | Maltose + Amylotriose <=> D-Glucose + Maltotetraose | cytosol | 2.4.1.25, 2.4.1.3 | NC_019729_1_701899_703389 | -
ATP:D-glucose 6-phosphotransferase | D-Glucose + ATP => H+ + ADP + D-glucose-6-phosphate | cytosol | 2.7.1.1, 2.7.1.2 | - | -
Amylomaltase (maltotetraose) | Maltose + Maltotetraose <=> D-Glucose + Maltopentaose | cytosol | 2.4.1.25, 2.4.1.3 | NC_019729_1_701899_703389 | -
Amylomaltase (maltopentaose) | Maltose + Maltopentaose <=> D-Glucose + Maltohexaose | cytosol | 2.4.1.25, 2.4.1.3 | NC_019729_1_701899_703389 | -
Amylomaltase (maltohexaose) | Maltose + Maltohexaose <=> D-Glucose + Maltoheptaose | cytosol | 2.4.1.25, 2.4.1.3 | NC_019729_1_701899_703389 | -
D-Ribose 1,5-phosphomutase | Ribose 1-phosphate <=> alpha-D-Ribose 5-phosphate | cytosol | 5.4.2.2, 2.7.5.1 | - | -
ATP:alpha-D-glucose 6-phosphotransferase | ATP + ALPHA-D-GLUCOSE => H+ + ADP + 6-O-phosphonato-alpha-D-glucopyranose | cytosol | 2.7.1.1, 2.7.1.2 | - | -
alpha-D-Glucose 6-phosphate ketol-isomerase | 6-O-phosphonato-alpha-D-glucopyranose <=> 6-O-phosphonato-beta-D-fructofuranose | cytosol | 5.3.1.9 | NC_019729_1_5842249_5843790 | -
R06185 | Phosphate + Dextrin => Glucose-1-phosphate + Amylose | cytosol | 2.4.1.1 | NC_019729_1_1120273_1122351 | -

Genes: NC_019729_1_5842249_5843790, NC_019729_1_1120273_1122351, NC_019729_1_701899_703389